gmx (ericamanga/SoybeanSeedModel): genome-scale metabolic model of an organism or community that the file does not name
File wr3_c2-c3.mat in the GitHub repository ericamanga/SoybeanSeedModel.

The model has 2984 reactions, 2817 metabolites and 6126 genes. Metabolites by compartment: cytosol 2292, plastid 293, mitochondrion 138, peroxisome 74, vacuole 20.
The model file names no subsystems; reactions are grouped by the subsystem or pathway that their identifiers have in BiGG, VMH, KEGG or MetaCyc, so a group may be only a fragment of its pathway.

Subsystems (reactions, genes):
- Reactions with no subsystem: 2668, 6126
- Transport: 225, 0
- Exchange and demand reactions: 90, 0
- Biomass Equation: 1, 0